Cardiolipin Biosynthesis CL(16:0/14:0/20:2(11Z,14Z)/14:0) (PW207450)

Organism: Homo sapiens
Category: Metabolic

Summary
Cardiolipin (CL) is an important component of the inner mitochondrial membrane where it constitutes about 20% of the total lipid composition. It is essential for the optimal function of numerous enzymes that are involved in mitochondrial energy metabolism (Wikipedia). Cardiolipin biosynthesis occurs mainly in the mitochondria, but there also exists an alternative synthesis route for CDP-diacylglycerol that takes place in the endoplasmic reticulum. This second route may supplement this pathway. All membrane-localized enzymes are coloured dark green in the image. First, dihydroxyacetone phosphate (or glycerone phosphate) from glycolysis is used by the cytosolic enzyme glycerol-3-phosphate dehydrogenase [NAD(+)] to synthesize sn-glycerol 3-phosphate. Second, the mitochondrial outer membrane enzyme glycerol-3-phosphate acyltransferase esterifies an acyl-group to the sn-1 position of sn-glycerol 3-phosphate to form 1-acyl-sn-glycerol 3-phosphate (lysophosphatidic acid or LPA). Third, the enzyme 1-acyl-sn-glycerol-3-phosphate acyltransferase converts LPA into phosphatidic acid (PA or 1,2-diacyl-sn-glycerol 3-phosphate) by esterifying an acyl-group to the sn-2 position of the glycerol backbone. PA is then transferred to the inner mitochondrial membrane to continue cardiolipin synthesis. Fourth, magnesium-dependent phosphatidate cytidylyltransferase catalyzes the conversion of PA into CDP-diacylglycerol. Fifth, CDP-diacylglycerol--glycerol-3-phosphate 3-phosphatidyltransferase synthesizes phosphatidylglycerophosphate (PGP). Sixth, phosphatidylglycerophosphatase and protein-tyrosine phosphatase dephosphorylates PGP to form phosphatidylglycerol (PG). Last, cardiolipin synthase catalyzes the synthesis of cardiolipin by transferring a phosphatidyl group from a second CDP-diacylglycerol to PG. It requires a divalent metal cation cofactor.

Reactions among these elements
1. Dihydroxyacetone phosphate + NADH => Glycerol 3-phosphate + NAD; catalysed by Glycerol-3-phosphate dehydrogenase [NAD(+)], cytoplasmic (GPD1)

Proteins
Glycerol-3-phosphate dehydrogenase [NAD(+)], cytoplasmic (GPD1, P21695); 1-Acyl-sn-glycerol-3-phosphate acyltransferase epsilon (AGPAT5, Q9NUQ2); Phosphatidate cytidylyltransferase 2 (CDS2, O95674); CDP-diacylglycerol--glycerol-3-phosphate 3-phosphatidyltransferase, mitochondrial (PGS1, Q32NB8); Phosphatidylglycerophosphatase and protein-tyrosine phosphatase 1 (PTPMT1, Q8WUK0); Cardiolipin synthase (CRLS1, Q9UJA2); Glycerol-3-phosphate acyltransferase

Genes in the diagram
GPAM

Metabolites
CDP-DG(16:0/14:0); Coenzyme A; Cytidine monophosphate; Cytidine triphosphate; Dihydroxyacetone phosphate; Glycerol 3-phosphate; Hydrogen Ion; LysoPA(16:0/0:0); NAD; NADH; PA(16:0/14:0); PG(16:0/16:0); PGP(16:0/14:0); Phosphate; Pyrophosphate; Tetradecanoyl-CoA ; Water

References
PMID 16678169, PMID 21173190, PMID 22409430, PMID 18238778, PMID 16460752